2_gapfilling_blastp (AuReMe/MeneVal): guanosine ribonucleotides de novo biosynthesis
Organism: an organism or community that the file does not name
4 reactions and 7 genes.

1. Nucleoside diphosphate kinase
   GDP + ATP => ADP + GTP  (cytosol)
   Genes: c3041

2. Inosine-5'-monophosphate dehydrogenase
   NAD+ + IMP + H2O <=> XMP + NADH + H+  (cytosol)
   Genes: (c3262) or (c3027) or (c3957) or (c0743)

3. GMP synthase (glutamine-hydrolyzing)
   L-glutamine + XMP + H2O + ATP => AMP + 2 H+ + L-glutamate + GMP + diphosphate  (cytosol)
   Genes: c3026

4. Guanylate kinase
   ATP + GMP <=> ADP + GDP  (cytosol)
   Genes: c4473